Phenylpropanoid biosynthesis in Lactiplantibacillus plantarum WCFS1
Subsystem of LPL_RA5 (Devlin-Moyer/macaw), a genome-scale metabolic model of Lactiplantibacillus plantarum WCFS1. It holds 3 reactions and 2 genes.

- 4-Coumarate => CO2 + 4-Hydroxystyrene in the system. phenylacrylic acid decarboxylase (EC 4.1.1.102), encoded by lp_0271.
- Caffeate => CO2 + 3,4-Dihydroxystyrene in the system. rxn02415 (EC 4.1.1.102), encoded by lp_0271.
- H2O + cis-beta-D-Glucosyl-2-hydroxycinnamate <=> D-Glucose + cis-2-Hydroxycinnamate in the system. beta-D-Glucosyl-2-coumarinate glucohydrolase (EC 3.2.1.21), encoded by lp_3629.